Tyrosine metabolism in Providencia alcalifaciens DSM 30120
Subsystem of AGORA 1.03 Providencia alcalifaciens DSM 30120, a genome-scale metabolic model of Providencia alcalifaciens DSM 30120. It holds 13 reactions and 11 genes.

1. 3-Hydroxyphenylacetate,NADH:oxygen oxidoreductase (3-hydroxylating)
   3-Hydroxyphenylacetate + proton + Nicotinamide adenine dinucleotide - reduced + O2 → (3,4-dihydroxyphenyl)acetate + Water + Nicotinamide adenine dinucleotide  (cytosol)
   Genes: 520999.6.peg.309

2. 3,4-dihydroxyphenylacetate 2,3-dioxygenase, EC 1.13.11.15
   (3,4-dihydroxyphenyl)acetate + O2 → 5-Carboxymethyl-2-hydroxymuconate semialdehyde + proton  (cytosol)
   Genes: 520999.6.peg.317

3. 4 carboxy 2 hydroxymuconate 6 semialdehyde dehydrogenase
   5-Carboxymethyl-2-hydroxymuconate semialdehyde + Water + Nicotinamide adenine dinucleotide → 5-Carboxymethyl-2-hydroxymuconate + 2 proton + Nicotinamide adenine dinucleotide - reduced  (cytosol)
   Genes: 520999.6.peg.314 and 520999.6.peg.318

4. 5 carboxymethyl 2 hydroxymuconate delta isomerase
   5-Carboxymethyl-2-hydroxymuconate ⇌ 5-Carboxy-2-oxohept-3-enedioate  (cytosol)
   Genes: 520999.6.peg.316

5. 5 carboxy 2 oxohept 3 enedioate decarboxylation
   5-Carboxy-2-oxohept-3-enedioate + proton → 2-Hydroxyhepta-2-4-dienedioate + carbon dioxide  (cytosol)
   Genes: 520999.6.peg.319 and 520999.6.peg.320

6. 2-hydroxyhepta-2,4-diene-1,7-dioate isomerase
   2-Hydroxyhepta-2-4-dienedioate ⇌ 2-Oxohept-3-ene-1,7-dioate  (cytosol)
   Genes: 520999.6.peg.319 and 520999.6.peg.320

7. 2-oxo-hept-3-ene-1,7-dioate hydratase, EC 4.2.1.-
   2-Oxohept-3-ene-1,7-dioate + Water → 2,4-Dihydroxyhept-2-enedioate  (cytosol)
   Genes: 520999.6.peg.313

8. 2,4-dihydroxyhept-2-ene-1,7-dioic acid aldolase, EC 4.1.2, 4.1.2.52
   2,4-Dihydroxyhept-2-enedioate → pyruvate + Succinic semialdehyde  (cytosol)
   Genes: 520999.6.peg.312

9. 4-hydroxyphenylacetate,nadh[c]:oxygen oxidoreductase (3-hydroxylating)
   4-hydroxyphenylacetate + proton + Nicotinamide adenine dinucleotide - reduced + O2 → (3,4-dihydroxyphenyl)acetate + Water + Nicotinamide adenine dinucleotide  (cytosol)
   Genes: 520999.6.peg.309

10. Arogenate dehydrogenase (NAD+)
   L-Arogenate + Nicotinamide adenine dinucleotide ⇌ carbon dioxide + Nicotinamide adenine dinucleotide - reduced + L-tyrosine  (cytosol)
   Genes: 520999.6.peg.3669

11. Tyrosine Transaminase, EC 2.6.1.1, 2.6.1.5, 2.6.1.57
   2-Oxoglutarate + L-tyrosine ⇌ 3-(4-hydroxyphenyl)pyruvate + L-glutamate(1-)  (cytosol)
   Genes: 520999.6.peg.638

12. prephenate dehydrogenase, EC 1.3.1.12
   Nicotinamide adenine dinucleotide + Prephenate → 3-(4-hydroxyphenyl)pyruvate + carbon dioxide + Nicotinamide adenine dinucleotide - reduced  (cytosol)
   Genes: 520999.6.peg.3669

13. PrephenateNADP+ oxidoreductase(decarboxylating), EC 1.3.1.13
   Nicotinamide adenine dinucleotide phosphate + Prephenate → 3-(4-hydroxyphenyl)pyruvate + carbon dioxide + Nicotinamide adenine dinucleotide phosphate - reduced  (cytosol)
   Genes: 520999.6.peg.3669

Genes: 520999.6.peg.309, 520999.6.peg.314, 520999.6.peg.318, 520999.6.peg.319, 520999.6.peg.320, 520999.6.peg.316, 520999.6.peg.312, 520999.6.peg.317, 520999.6.peg.3669, 520999.6.peg.313, 520999.6.peg.638